Others in Haemophilus haemolyticus M21127
Subsystem of AGORA2 Haemophilus haemolyticus M21127, a genome-scale metabolic model of Haemophilus haemolyticus M21127, version 2.01. It holds 3 reactions and 5 genes.
Reactions are grouped by the subsystem they have in other AGORA2 strains.

1. NADPH protein-disulfide oxidoreductase (PRODTHLOX)
   NADP+ + Protein dithiol ⇌ H+ + NADPH + Protein disulfide  (cytoplasm)
   Genes: GGA_RS05390

2. triphosphoribosyl-dephospho-CoA synthase (TPRDPCOAS)
   ATP + Dephospho-CoA + H+ ⇌ Adenine + 2-(5-triphosphoribosyl)-3-dephospho-CoA  (cytoplasm)
   Genes: GGA_RS03950 or upp or GGA_RS01640

3. Peptide-methionine thioredoxin-disulfide S-oxidoreductase (TRDOXOX)
   H2O + Peptide-L-methionine + Oxidized thioredoxin ⇌ Peptide-L-methionine (R)-S-oxide + Reduced thioredoxin  (cytoplasm)
   Genes: GGA_RS00460

Genes: GGA_RS05390, GGA_RS03950, upp, GGA_RS01640, GGA_RS00460